One subsystem of modelGb1_bin17 (Angione-Lab/XTREAM-WP2-metabolic-modelling), a genome-scale metabolic model of an organism or community that the file does not name: 3 reactions and 3 genes.
The model file names no subsystems; reactions are grouped by the subsystem or pathway that their identifiers have in BiGG, VMH, KEGG or MetaCyc, so a group may be only a fragment of its pathway.

1. Isobutyryl-CoA mutase, EC 5.4.99.13
   Butanoyl-CoA <=> Isobutyryl-CoA  (cytosol)
   Genes: NODE_626_length_24154_cov_14_566953

2. Pyruvate,phosphate dikinase., EC 2.7.9.1
   ATP + Phosphate + Pyruvate => AMP + H+ + Phosphoenolpyruvate + Diphosphate  (cytosol)
   Genes: NODE_68_length_56454_cov_14_473608

3. Vinylacetyl-CoA Delta-isomerase, EC 5.3.3.3
   Vinylacetyl-CoA <=> Crotonoyl-CoA  (cytosol)
   Genes: NODE_2602_length_12711_cov_13_808786

Subsystem: Central Metabolism